One subsystem of Path2Models BMID000000141116, a genome-scale metabolic model of Thermotoga neapolitana (strain ATCC 49049 / DSM 4359 / NS-E): 37 reactions and 40 genes.
The model assigns no subsystems; reactions are grouped by the KEGG pathway of their KEGG reaction, so a group may be only a fragment of its pathway. Arrows are two-way because the pipeline did not curate directions.

- ATP + L-aspartate(1-) <-> 4-phosphonato-L-aspartic acid(2-) + ADP in the intracellular. ATP:L-aspartate 4-phosphotransferase (EC 2.7.2.4), encoded by CTN_0121 or CTN_0975 or MetaCyc_GJFG_122_MONOMER or MetaCyc_GJFG_1007_MONOMER.
- H(+) + 4-phosphonato-L-aspartic acid(2-) + NADPH <-> L-aspartate 4-semialdehyde + NADP(+) + phosphate in the intracellular. L-Aspartate-4-semialdehyde:NADP+ oxidoreductase (phosphorylating) (EC 1.2.1.11), encoded by CTN_0970 or MetaCyc_GJFG_1002_MONOMER.
- H(+) + NADH(2-) + L-aspartate 4-semialdehyde <-> L-homoserine zwitterion + NAD(+) in the intracellular. L-Homoserine:NAD+ oxidoreductase (EC 1.1.1.3), encoded by CTN_0121.
- H(+) + L-aspartate 4-semialdehyde + NADPH <-> L-homoserine zwitterion + NADP(+) in the intracellular. L-homoserine:NADP+ oxidoreductase (EC 1.1.1.3), encoded by CTN_0121 or MetaCyc_GJFG_122_MONOMER.
- CoA + O-succinyl-L-homoserinate(1-) <-> L-homoserine zwitterion + succinyl-CoA(5-) in the intracellular. Succinyl-CoA:L-homoserine O-succinyltransferase (EC 2.3.1.46), encoded by CTN_1695.
- CoA + O-acetyl-L-homoserine zwitterion <-> acetyl-CoA(4-) + L-homoserine zwitterion in the intracellular. Acetyl-CoA:L-homoserine O-acetyltransferase (EC 2.3.1.31), no gene assigned.
- CoA + O-acetyl-L-serine zwitterion <-> acetyl-CoA(4-) + L-serine in the intracellular. acetyl-CoA:L-serine O-acetyltransferase (EC 2.3.1.30), encoded by CTN_1920 or MetaCyc_GJFG_1971_MONOMER.
- H2O + L-cystathionine dizwitterion <-> homocysteine zwitterion + L-serine in the intracellular. L-serine hydro-lyase (adding homocysteine; L-cystathionine-forming) (EC 4.2.1.22), encoded by MetaCyc_GJFG_1972_MONOMER.
- L-methionine zwitterion + (6S)-5,6,7,8-tetrahydrofolate <-> homocysteine zwitterion + 5-methyltetrahydrofolate(2-) in the intracellular. 5-Methyltetrahydrofolate:L-homocysteine S-methyltransferase (EC 2.1.1.13, 2.1.1.14), encoded by CTN_0418 or CTN_1290 or MetaCyc_GJFG_430_MONOMER.
- homocysteine zwitterion + 5-methyltetrahydropteroyltri-L-glutamate(4-) <-> tetrahydropteroyltri-L-glutamate(4-) + L-methionine zwitterion in the intracellular. 5-Methyltetrahydropteroyltri-L-glutamate:L-homocysteine S-methyltransferase (EC 2.1.1.14), encoded by CTN_1290 or CTN_0418 or MetaCyc_GJFG_1335_MONOMER.
- H2O + ATP + L-methionine zwitterion <-> diphosphate(3-) + S-adenosyl-L-methionine + phosphate in the intracellular. ATP:L-methionine S-adenosyltransferase (EC 2.5.1.6), encoded by CTN_0729 or MetaCyc_GJFG_756_MONOMER.
- H(+) + S-adenosyl-L-methionine <-> CO(2) + S-adenosylmethioninaminium in the intracellular. S-adenosyl-L-methionine carboxy-lyase [(5-deoxy-5-adenosyl)(3-aminopropyl)methylsulfonium-forming] (EC 4.1.1.50), encoded by CTN_0002 or MetaCyc_GJFG_2_MONOMER.
- H(+) + spermidine(3+) + 5'-S-methyl-5'-thioadenosine <-> putrescine + S-adenosylmethioninaminium in the intracellular. S-adenosylmethioninamine:putrescine 3-aminopropyltransferase (EC 2.5.1.16), encoded by CTN_0003 or MetaCyc_GJFG_3_MONOMER.
- H(+) + 5'-S-methyl-5'-thioadenosine + spermine(4+) <-> spermidine(3+) + S-adenosylmethioninaminium in the intracellular. S-adenosylmethioninamine:spermidine 3-aminopropyltransferase (EC 2.5.1.16, 2.5.1.22), encoded by CTN_0003.
- H(+) + S-adenosyl-L-homocysteine + L-methionine zwitterion <-> homocysteine zwitterion + S-adenosyl-L-methionine in the intracellular. S-Adenosyl-L-methionine:L-homocysteine S-methyltransferase (EC 2.1.1.-, 2.1.1.10), encoded by CTN_0418 or CTN_1290.
- S-adenosyl-L-homocysteine + H2O <-> homocysteine zwitterion + adenosine in the intracellular. S-Adenosyl-L-homocysteine hydrolase (EC 3.3.1.1), encoded by CTN_0515 or MetaCyc_GJFG_541_MONOMER.
- O-acetyl-L-homoserine zwitterion + hydrogen sulfide <-> homocysteine zwitterion + acetate in the intracellular. O-acetyl-L-homoserine:hydrogen sulfide S-(3-amino-3-carboxypropyl)transferase (EC 2.5.1.49, 4.2.99.10, 4.2.99.8), encoded by CTN_1694 or MetaCyc_GJFG_1741_MONOMER.
- acetate + L-cysteine zwitterion <-> O-acetyl-L-serine zwitterion + hydrogen sulfide in the intracellular. O3-acetyl-L-serine:hydrogen-sulfide 2-amino-2-carboxyethyltransferase (EC 2.5.1.47, 2.5.1.49, 2.5.1.65, 4.2.99.8), encoded by CTN_1921 or MetaCyc_GJFG_1972_MONOMER.
- H(+) + S-sulfo-L-cysteine + acetate <-> trioxidosulfanidosulfate(1-) + O-acetyl-L-serine zwitterion in the intracellular. O3-Acetyl-L-serine acetate-lyase (adding hydrogen sulfide) (EC 2.5.1.47, 2.5.1.48), encoded by MetaCyc_GJFG_1972_MONOMER.
- H(+) + thioredoxin + trioxidosulfanidosulfate(1-) + O-acetyl-L-homoserine zwitterion <-> homocysteine zwitterion + thioredoxin disulfide + acetate + HSO(3)(-) in the intracellular. O-acetyl-L-homoserine acetate-lyase (L-homocysteine forming) (EC 2.5.1.49), encoded by CTN_1694.
- H(+) + acetate + L-cystathionine dizwitterion <-> L-cysteine zwitterion + O-acetyl-L-homoserine zwitterion in the intracellular. O-Acetyl-L-homoserine succinate-lyase (adding cysteine) (EC 2.5.1.48, 2.5.1.49, 4.2.99.9), encoded by MetaCyc_GJFG_1348_MONOMER.
- 2-oxoglutarate + L-cysteine zwitterion <-> 3-mercaptopyruvate + glutamate(1-) in the intracellular. L-cysteine:2-oxoglutarate aminotransferase (EC 2.6.1.1), encoded by CTN_0885 or CTN_1319.
- H(+) + NADH(2-) + 3-mercaptopyruvate <-> NAD(+) + 3-Mercaptolactate in the intracellular. 3-Mercaptolactate:NAD+ oxidoreductase (EC 1.1.1.27), encoded by CTN_0802.
- 2-oxoglutarate + L-cysteine zwitterion <-> 3-mercaptopyruvate + L-glutamate in the intracellular. L-Cysteine:2-oxoglutarate aminotransferase (EC 2.6.1.1, 2.6.1.3), encoded by CTN_0885 or CTN_1319.
- 2-oxoglutarate + L-cysteate(1-) <-> 3-sulfonatopyruvate(2-) + L-glutamate in the intracellular. L-cysteate:2-oxoglutarate aminotransferase (EC 2.6.1.1), encoded by CTN_0885 or CTN_1319 or MetaCyc_GJFG_915_MONOMER or MetaCyc_GJFG_1230_MONOMER or MetaCyc_GJFG_1364_MONOMER.
- 2-oxoglutarate + 3-sulfino-L-alanine <-> 3-sulfinyl-pyruvate + L-glutamate in the intracellular. 3-sulfino-L-alanine:2-oxoglutarate aminotransferase (EC 2.6.1.-, 2.6.1.1), encoded by CTN_0885 or CTN_1319.
- H2O + L-cystathionine dizwitterion <-> NH4(+) + 2-oxobutanoate + L-cysteine zwitterion in the intracellular. L-cystathionine cysteine-lyase (deaminating; 2-oxobutanoate-forming) (EC 4.4.1.1), encoded by MetaCyc_GJFG_1972_MONOMER.
- H(+) + H2O + O-succinyl-L-homoserinate(1-) <-> 2 H(+) + NH4(+) + 2-oxobutanoate + succinate(2-) in the intracellular. O-Succinyl-L-homoserine succinate-lyase (deaminating; 2-oxobutanoate-forming) (EC 2.5.1.48, 4.2.99.9), encoded by MetaCyc_GJFG_1348_MONOMER.
- H2O + D-cysteine zwitterion <-> H(+) + NH4(+) + pyruvate + hydrogen sulfide in the intracellular. D-cysteine sulfide-lyase (deaminating; pyruvate-forming) (EC 4.4.1.15), encoded by CTN_0461 or MetaCyc_GJFG_473_MONOMER.
- H2O + L-cystathionine dizwitterion <-> homocysteine zwitterion + NH4(+) + pyruvate in the intracellular. L-cystathionine L-homocysteine-lyase (deaminating; pyruvate-forming) (EC 4.4.1.8), encoded by MetaCyc_GJFG_1348_MONOMER.
- homocysteine zwitterion + betaine <-> N,N-dimethylglycine zwitterion + L-methionine zwitterion in the intracellular. Trimethylaminoacetate:L-homosysteine S-methyltransferase (EC 2.1.1.5), encoded by CTN_0418 or CTN_1290.
- homocysteine zwitterion + (S)-4,5-dihydroxypentane-2,3-dione <-> S-(5-deoxy-D-ribos-5-yl)-L-homocysteine zwitterion in the intracellular. S-(5-deoxy-D-ribos-5-yl)-L-homocysteine homocysteine-lyase [(4S)-4,5-dihydroxypentan-2,3-dione-forming] (EC 4.4.1.21), no gene assigned.
- adenine + S-(5-deoxy-D-ribos-5-yl)-L-homocysteine zwitterion <-> S-adenosyl-L-homocysteine + H2O in the intracellular. S-Adenosyl-L-homocysteine homocysteinylribohydrolase (EC 3.2.2.9), encoded by CTN_1441 or MetaCyc_GJFG_1488_MONOMER.
- pyruvate + HSO(3)(-) <-> 3-sulfonatolactate(2-) in the intracellular. 3-sulfolactate bisulfite-lyase (EC 4.4.1.24), encoded by CTN_1545 or CTN_1546.
- H(+) + succinate(2-) + L-cystathionine dizwitterion <-> L-cysteine zwitterion + O-succinyl-L-homoserinate(1-) in the intracellular. O-Succinyl-L-homoserine succinate-lyase (adding cysteine) (EC 2.5.1.48, 4.2.99.9), encoded by MetaCyc_GJFG_1348_MONOMER.
- S-methyl-5-thio-alpha-D-ribose 1-phosphate(2-) <-> S-methyl-5-thio-D-ribulose 1-phosphate(2-) in the intracellular. 5-Methylthio-5-deoxy-D-ribose-1-phosphate ketol-isomerase (EC 5.3.1.23), encoded by CTN_1664 or MetaCyc_GJFG_1711_MONOMER.
- adenine + 5-S-methyl-5-thio-alpha-D-ribofuranose <-> 5'-S-methyl-5'-thioadenosine + H2O in the intracellular. Methylthioadenosine methylthioribohydrolase (EC 3.2.2.16, 3.2.2.9), encoded by CTN_1441 or MetaCyc_GJFG_1488_MONOMER.

Genes: CTN_0121, CTN_0975, MetaCyc_GJFG_122_MONOMER, MetaCyc_GJFG_1007_MONOMER, CTN_0970, MetaCyc_GJFG_1002_MONOMER, CTN_1664, MetaCyc_GJFG_1711_MONOMER, CTN_1441, MetaCyc_GJFG_1488_MONOMER, CTN_0003, MetaCyc_GJFG_3_MONOMER, CTN_0002, MetaCyc_GJFG_2_MONOMER, CTN_0418, CTN_1290, MetaCyc_GJFG_430_MONOMER, MetaCyc_GJFG_1335_MONOMER, CTN_0729, MetaCyc_GJFG_756_MONOMER, CTN_0515, MetaCyc_GJFG_541_MONOMER, CTN_1921, MetaCyc_GJFG_1972_MONOMER, CTN_1920, MetaCyc_GJFG_1971_MONOMER, CTN_0885, CTN_1319, MetaCyc_GJFG_915_MONOMER, MetaCyc_GJFG_1230_MONOMER, MetaCyc_GJFG_1364_MONOMER, CTN_1545, CTN_1546, CTN_0461, MetaCyc_GJFG_473_MONOMER, CTN_0802, CTN_1695, CTN_1694, MetaCyc_GJFG_1741_MONOMER, MetaCyc_GJFG_1348_MONOMER

Subsystem: Cysteine and methionine metabolism